# Cardiolipin Biosynthesis CL(a-13:0/a-21:0/i-13:0/i-24:0) (SMP0044754, PW045658)

Organism: Homo sapiens
Category: Disease

## Description
Cardiolipin (CL) is an important component of the inner mitochondrial membrane where it constitutes about 20% of the total lipid composition. It is essential for the optimal function of numerous enzymes that are involved in mitochondrial energy metabolism. (Wikipedia) Cardiolipin biosynthesis occurs mainly in the mitochondria, but there also exists an alternative synthesis route for CDP-diacylglycerol that takes place in the endoplasmic reticulum. This second route may supplement this pathway. All membrane-localized enzymes are coloured dark green in the image. First, dihydroxyacetone phosphate (or glycerone phosphate) from glycolysis is used by the cytosolic enzyme glycerol-3-phosphate dehydrogenase [NAD(+)] to synthesize sn-glycerol 3-phosphate. Second, the mitochondrial outer membrane enzyme glycerol-3-phosphate acyltransferase esterifies an acyl-group to the sn-1 position of sn-glycerol 3-phosphate to form 1-acyl-sn-glycerol 3-phosphate (lysophosphatidic acid or LPA). Third, the enzyme 1-acyl-sn-glycerol-3-phosphate acyltransferase converts LPA into phosphatidic acid (PA or 1,2-diacyl-sn-glycerol 3-phosphate) by esterifying an acyl-group to the sn-2 position of the glycerol backbone. PA is then transferred to the inner mitochondrial membrane to continue cardiolipin synthesis. Fourth, magnesium-dependent phosphatidate cytidylyltransferase catalyzes the conversion of PA into CDP-diacylglycerol. Fifth, CDP-diacylglycerol--glycerol-3-phosphate 3-phosphatidyltransferase synthesizes phosphatidylglycerophosphate (PGP). Sixth, phosphatidylglycerophosphatase and protein-tyrosine phosphatase dephosphorylates PGP to form phosphatidylglycerol (PG). Last, cardiolipin synthase catalyzes the synthesis of cardiolipin by transferring a phosphatidyl group from a second CDP-diacylglycerol to PG. It requires a divalent metal cation cofactor. Newly synthesized cardiolipins undergo remodeling, a process carried out by the enzyme tafazzin. A mutated tafazzin gene disrupts this post-synthetic remodeling and causes Barth syndrome (BTHS), an X-linked human disease (PMID: 16973164). BTHS patients seem to lack acyl specificity and consequently, many potential cardiolipin species can exist (PMID: 16226238).

## Proteins
Phosphatidate cytidylyltransferase 2 (CDS2, O95674); Cardiolipin synthase (CRLS1, Q9UJA2); CDP-diacylglycerol--glycerol-3-phosphate 3-phosphatidyltransferase, mitochondrial (PGS1, Q32NB8); Glycerol-3-phosphate acyltransferase 1, mitochondrial (GPAM, Q9HCL2); Glycerol-3-phosphate dehydrogenase [NAD(+)], cytoplasmic (GPD1, P21695); Phosphatidylglycerophosphatase and protein-tyrosine phosphatase 1 (PTPMT1, Q8WUK0); 1-acyl-sn-glycerol-3-phosphate acyltransferase epsilon (AGPAT5, Q9NUQ2)

## Metabolites
Anteisoheneicosanoyl-CoA; Anteisotridecanoyl-CoA; CDP-DG(a-13:0/a-21:0); CDP-DG(i-13:0/i-24:0); CL(a-13:0/a-21:0/i-13:0/i-24:0); Coenzyme A; Cytidine monophosphate; Cytidine triphosphate; Dihydroxyacetone phosphate; Glycerol 3-phosphate; Hydrogen Ion; LPA(a-13:0/0:0); NAD; NADH; PA(a-13:0/a-21:0); PG(a-13:0/a-21:0); PGP(a-13:0/a-21:0); Phosphate; Pyrophosphate; Water

## Reactions and transport
1. NADH + Dihydroxyacetone phosphate + Hydrogen Ion => NAD + Glycerol 3-phosphate; catalysed by Glycerol-3-phosphate dehydrogenase [NAD(+)], cytoplasmic (GPD1)
2. Anteisotridecanoyl-CoA + Glycerol 3-phosphate => Coenzyme A + LPA(a-13:0/0:0); catalysed by Glycerol-3-phosphate acyltransferase 1, mitochondrial (GPAM)
3. Anteisoheneicosanoyl-CoA + LPA(a-13:0/0:0) => Coenzyme A + PA(a-13:0/a-21:0); catalysed by 1-acyl-sn-glycerol-3-phosphate acyltransferase epsilon (AGPAT5)
4. Cytidine triphosphate + PA(a-13:0/a-21:0) => CDP-DG(a-13:0/a-21:0) + Pyrophosphate; catalysed by Phosphatidate cytidylyltransferase 2 (CDS2); EC 2.7.7.41
5. CDP-DG(a-13:0/a-21:0) + Glycerol 3-phosphate => Cytidine monophosphate + PGP(a-13:0/a-21:0); catalysed by CDP-diacylglycerol--glycerol-3-phosphate 3-phosphatidyltransferase, mitochondrial (PGS1); EC 2.7.8.5
6. PGP(a-13:0/a-21:0) + Water => PG(a-13:0/a-21:0) + Phosphate; catalysed by Phosphatidylglycerophosphatase and protein-tyrosine phosphatase 1 (PTPMT1)
7. PG(a-13:0/a-21:0) + CDP-DG(i-13:0/i-24:0) => Cytidine monophosphate + CL(a-13:0/a-21:0/i-13:0/i-24:0); catalysed by Cardiolipin synthase (CRLS1)

## Linked pathways
Glycolysis via Dihydroxyacetone phosphate

## References
PMID 16678169, PMID 21173190, PMID 22409430, PMID 18238778, PMID 16460752, PMID 24549054, PMID 7772607, PMID 14702039, PMID 17974005